Transport, Inner Membrane in Escherichia coli str. K-12 substr. MG1655 (genome 511145.185) (part 1 of 2)
Subsystem of BiGGr 511145_185, a genome-scale metabolic model of Escherichia coli str. K-12 substr. MG1655 (genome 511145.185). It holds 301 reactions and 280 genes.
The model file names no subsystems; reactions are grouped by the subsystem or pathway that their identifiers have in BiGG, VMH, KEGG or MetaCyc, so a group may be only a fragment of its pathway.

reaction | equation | compartment | EC | gene rule | PMID
sucrose transport via PEP:Pyr  (periplasm) | phosphonatoenolpyruvate [cytosol] + sucrose [periplasm] -> pyruvate [cytosol] + sucrose 6(F)-phosphate(2-) [cytosol] | several | - | HJCJAKPC_01119 and HJCJAKPC_01121 and HJCJAKPC_01120 and HJCJAKPC_01107 | -
pyruvate reversible transport via proton symport (periplasm) | hydron [periplasm] + pyruvate [periplasm] <-> hydron [cytosol] + pyruvate [cytosol] | several | - | - | -
2-oxoglutarate reversible transport via symport (periplasm) | 2-oxoglutarate(2-) [periplasm] + hydron [periplasm] <-> 2-oxoglutarate(2-) [cytosol] + hydron [cytosol] | several | - | HJCJAKPC_00945 | -
L-tryptophan reversible transport via proton symport (periplasm) | hydron [periplasm] + L-tryptophan zwitterion [periplasm] <-> hydron [cytosol] + L-tryptophan zwitterion [cytosol] | several | - | HJCJAKPC_00385 or HJCJAKPC_04245 or HJCJAKPC_03435 | -
L-tyrosine reversible transport via proton symport (periplasm) | hydron [periplasm] + L-tyrosine [periplasm] <-> hydron [cytosol] + L-tyrosine [cytosol] | several | - | HJCJAKPC_01633 or HJCJAKPC_03435 | -
Xanthosine transport via proton symport (periplasm) | hydron [periplasm] + xanthosine [periplasm] <-> hydron [cytosol] + xanthosine [cytosol] | several | - | HJCJAKPC_01131 | -
acetoacetate transport via proton symport  (periplasm) | acetoacetate [periplasm] + hydron [periplasm] <-> acetoacetate [cytosol] + hydron [cytosol] | several | - | HJCJAKPC_01317 | -
L-arabinose transport via proton symport (periplasm) | aldehydo-L-arabinose [periplasm] + hydron [periplasm] <-> aldehydo-L-arabinose [cytosol] + hydron [cytosol] | several | - | HJCJAKPC_00693 | -
L-arabinose transport via proton antiport (periplasm) | aldehydo-L-arabinose [cytosol] + hydron [periplasm] -> aldehydo-L-arabinose [periplasm] + hydron [cytosol] | several | - | HJCJAKPC_02013 | -
L-arabinose transport via ABC system (periplasm) | aldehydo-L-arabinose [periplasm] + ATP(4-) [cytosol] + water [cytosol] -> ADP(3-) [cytosol] + aldehydo-L-arabinose [cytosol] + hydron [cytosol] + hydrogenphosphate [cytosol] | several | 3.6.3.17 | HJCJAKPC_01641 and HJCJAKPC_01639 and HJCJAKPC_01640 | -
adenine transport via proton symport (reversible) (periplasm) | adenine [periplasm] + hydron [periplasm] <-> adenine [cytosol] + hydron [cytosol] | several | - | HJCJAKPC_04303 or HJCJAKPC_04240 or HJCJAKPC_04292 | -
allantoin transport in via proton symport (periplasm) | 1-(5-hydroxy-2-oxo-2,3-dihydroimidazol-4-yl)urea [periplasm] + hydron [periplasm] <-> 1-(5-hydroxy-2-oxo-2,3-dihydroimidazol-4-yl)urea [cytosol] + hydron [cytosol] | several | - | HJCJAKPC_03032 | -
L-asparagine reversible transport via proton symport (periplasm) | L-asparagine [periplasm] + hydron [periplasm] <-> L-asparagine [cytosol] + hydron [cytosol] | several | - | HJCJAKPC_02087 | -
L-fucose transport via proton symport (periplasm) | alpha-L-fucose [periplasm] + hydron [periplasm] <-> alpha-L-fucose [cytosol] + hydron [cytosol] | several | - | HJCJAKPC_00734 | -
D-galactarte transport via proton symport, reversible (periplasm) | galactarate(2-) [periplasm] + hydron [periplasm] <-> galactarate(2-) [cytosol] + hydron [cytosol] | several | - | HJCJAKPC_00746 or HJCJAKPC_00419 | -
acetate reversible transport via proton symport (periplasm) | acetate [periplasm] + hydron [periplasm] <-> acetate [cytosol] + hydron [cytosol] | several | - | HJCJAKPC_03532 | -
2-dehydro-3-deoxy-D-gluconate transport via proton symport, reversible (periplasm) | 2-dehydro-3-deoxy-D-gluconate [periplasm] + hydron [periplasm] <-> 2-dehydro-3-deoxy-D-gluconate [cytosol] + hydron [cytosol] | several | - | HJCJAKPC_04045 | -
Butyrate transport via proton symport, reversible (periplasm) | butyrate [periplasm] + hydron [periplasm] <-> butyrate [cytosol] + hydron [cytosol] | several | - | HJCJAKPC_01317 | -
L-carnitine outward transport (H+ antiport) | (R)-carnitine [periplasm] + hydron [periplasm] <-> (R)-carnitine [cytosol] + hydron [cytosol] | several | - | HJCJAKPC_03839 | -
D-carnitine outward transport (H+ antiport) | (S)-carnitine [periplasm] + hydron [periplasm] <-> (S)-carnitine [cytosol] + hydron [cytosol] | several | - | HJCJAKPC_03839 | -
L-carnitine/D-carnitine antiporter (periplasm) | (S)-carnitine [cytosol] + (R)-carnitine [periplasm] -> (S)-carnitine [periplasm] + (R)-carnitine [cytosol] | several | - | HJCJAKPC_03504 | -
D-carnitine transport via ABC system (periplasm) | ATP(4-) [cytosol] + (S)-carnitine [periplasm] + water [cytosol] -> ADP(3-) [cytosol] + (S)-carnitine [cytosol] + hydron [cytosol] + hydrogenphosphate [cytosol] | several | - | HJCJAKPC_00859 and HJCJAKPC_00861 and HJCJAKPC_00860 | -
cronobetaine outward transport (H+ antiport) | (E)-4-(trimethylammonio)but-2-enoate [periplasm] + hydron [periplasm] <-> (E)-4-(trimethylammonio)but-2-enoate [cytosol] + hydron [cytosol] | several | - | HJCJAKPC_03839 | -
phenylacetaldehyde reversible transport via proton symport (periplasm) | hydron [periplasm] + phenylacetaldehyde [periplasm] <-> hydron [cytosol] + phenylacetaldehyde [cytosol] | several | - | - | -
L-lactate reversible transport via proton symport (periplasm) | hydron [periplasm] + (S)-lactate [periplasm] <-> hydron [cytosol] + (S)-lactate [cytosol] | several | - | HJCJAKPC_04354 or HJCJAKPC_00564 | -
L-idonate transport via proton symport, reversible (periplasm) | hydron [periplasm] + L-idonate [periplasm] <-> hydron [cytosol] + L-idonate [cytosol] | several | 3.6.3 | HJCJAKPC_03686 | -
Indole transport via proton symport, irreversible (periplasm) | hydron [cytosol] + 3H-indole [cytosol] -> hydron [periplasm] + 3H-indole [periplasm] | several | - | HJCJAKPC_00281 and HJCJAKPC_00282 and HJCJAKPC_00506 | -
succinate transport via proton symport (2 H) (periplasm) | 2 hydron [periplasm] + succinate(2-) [periplasm] -> 2 hydron [cytosol] + succinate(2-) [cytosol] | several | - | HJCJAKPC_00015 or HJCJAKPC_03532 | -
L-proline reversible transport via proton symport (periplasm) | hydron [periplasm] + L-proline [periplasm] <-> hydron [cytosol] + L-proline [cytosol] | several | - | HJCJAKPC_03839 or HJCJAKPC_03138 | -
D-fructuronate transport via proton symport, reversible (periplasm) | D-fructofuranuronate [periplasm] + hydron [periplasm] <-> D-fructofuranuronate [cytosol] + hydron [cytosol] | several | - | HJCJAKPC_03627 | -
D-glycerate transport via proton symport, reversible (periplasm) | D-glycerate [periplasm] + hydron [periplasm] <-> D-glycerate [cytosol] + hydron [cytosol] | several | - | HJCJAKPC_00419 or HJCJAKPC_00746 | -
L-glutamate transport via proton symport, reversible (periplasm) | L-glutamate(1-) [periplasm] + hydron [periplasm] <-> L-glutamate(1-) [cytosol] + hydron [cytosol] | several | - | HJCJAKPC_03874 | -
4-aminobutyrate/glutamate antiport (periplasm) | gamma-aminobutyric acid [cytosol] + L-glutamate(1-) [periplasm] <-> gamma-aminobutyric acid [periplasm] + L-glutamate(1-) [cytosol] | several | - | HJCJAKPC_02048 | -
4-aminobutyrate transport in via proton symport (periplasm) | gamma-aminobutyric acid [periplasm] + hydron [periplasm] -> gamma-aminobutyric acid [cytosol] + hydron [cytosol] | several | - | HJCJAKPC_00875 | -
3-hydroxycinnamic acid transport via proton symport, reversible (periplasm) | trans-3-coumarate [periplasm] + hydron [periplasm] <-> trans-3-coumarate [cytosol] + hydron [cytosol] | several | - | HJCJAKPC_03186 | -
L-histidine reversible transport via proton symport (periplasm) | hydron [periplasm] + L-histidine zwitterion [periplasm] <-> hydron [cytosol] + L-histidine zwitterion [cytosol] | several | - | HJCJAKPC_03435 | -
D-galacturonate transport via proton symport, reversible (periplasm) | aldehydo-D-galacturonate [periplasm] + hydron [periplasm] <-> aldehydo-D-galacturonate [cytosol] + hydron [cytosol] | several | - | HJCJAKPC_00448 | -
D-gluconate transport via proton symport, reversible (periplasm) | D-gluconate [periplasm] + hydron [periplasm] <-> D-gluconate [cytosol] + hydron [cytosol] | several | - | HJCJAKPC_03627 or HJCJAKPC_00111 or HJCJAKPC_00130 or HJCJAKPC_03686 | -
D-glucarate transport via proton symport, reversible (periplasm) | D-glucarate(2-) [periplasm] + hydron [periplasm] <-> D-glucarate(2-) [cytosol] + hydron [cytosol] | several | - | HJCJAKPC_00419 or HJCJAKPC_00746 | -
3-phenylpropionate transport via proton symport, reversible (periplasm) | hydron [periplasm] + 3-phenylpropionate [periplasm] <-> hydron [cytosol] + 3-phenylpropionate [cytosol] | several | - | HJCJAKPC_00996 | -
D-glucuronate transport via proton symport, reversible (periplasm) | D-glucopyranuronate [periplasm] + hydron [periplasm] <-> D-glucopyranuronate [cytosol] + hydron [cytosol] | several | - | HJCJAKPC_04045 or HJCJAKPC_00448 | -
glycolate transport via proton symport, reversible (periplasm) | glycolate [periplasm] + hydron [periplasm] <-> glycolate [cytosol] + hydron [cytosol] | several | - | HJCJAKPC_04354 or HJCJAKPC_00564 | -
3-(3-hydroxyphenyl)propionate transport via proton symport, reversible (periplasm) | 3-(3-hydroxyphenyl)propanoate [periplasm] + hydron [periplasm] <-> 3-(3-hydroxyphenyl)propanoate [cytosol] + hydron [cytosol] | several | - | HJCJAKPC_03186 | -
hexanoate transport via proton symport, reversible (periplasm) | hydron [periplasm] + hexanoate [periplasm] <-> hydron [cytosol] + hexanoate [cytosol] | several | - | HJCJAKPC_01317 | -
D-lactate transport via proton symport (periplasm) | hydron [periplasm] + (R)-lactate [periplasm] <-> hydron [cytosol] + (R)-lactate [cytosol] | several | - | HJCJAKPC_04354 or HJCJAKPC_00564 | -
L-phenylalanine reversible transport via proton symport (periplasm) | hydron [periplasm] + L-phenylalanine zwitterion [periplasm] <-> hydron [cytosol] + L-phenylalanine zwitterion [cytosol] | several | - | HJCJAKPC_02966 or HJCJAKPC_03435 | -
5-Dehydro-D-gluconate transport via proton symport, reversible (periplasm) | 5-dehydro-D-gluconate [periplasm] + hydron [periplasm] <-> 5-dehydro-D-gluconate [cytosol] + hydron [cytosol] | several | - | HJCJAKPC_03686 | -
5-Methylthio-D-ribose transport via proton symport (periplasm) | S-methyl-5-thio-D-ribofuranose [cytosol] + hydron [cytosol] -> S-methyl-5-thio-D-ribofuranose [periplasm] + hydron [periplasm] | several | - | - | -
thymidine transport in via proton symport (periplasm) | hydron [periplasm] + thymidine [periplasm] -> hydron [cytosol] + thymidine [cytosol] | several | - | HJCJAKPC_00574 or HJCJAKPC_01145 | -
3-hydroxypropionate transport via proton symport (periplasm) | 3-hydroxypropionate [cytosol] + hydron [cytosol] -> 3-hydroxypropionate [periplasm] + hydron [periplasm] | several | - | - | -
D-xylose transport in via proton symport (periplasm) | hydron [periplasm] + D-xylopyranose [periplasm] -> hydron [cytosol] + D-xylopyranose [cytosol] | several | - | HJCJAKPC_03924 | -
p-aminobenzoyl glutamate:H+ symporter | N-(4-aminobenzoyl)-L-glutamate [periplasm] + hydron [periplasm] <-> N-(4-aminobenzoyl)-L-glutamate [cytosol] + hydron [cytosol] | several | - | HJCJAKPC_02204 | -
uridine transport in via proton symport (periplasm) | hydron [periplasm] + uridine [periplasm] -> hydron [cytosol] + uridine [cytosol] | several | - | HJCJAKPC_01131 | -
L-xylulose transport in via proton symport (periplasm) | hydron [periplasm] + L-xylulose [periplasm] -> hydron [cytosol] + L-xylulose [cytosol] | several | - | HJCJAKPC_04382 and HJCJAKPC_04381 and HJCJAKPC_04380 | -
N-acetylneuraminate proton symport (periplasm) | N-acetyl-beta-neuraminate [periplasm] + hydron [periplasm] -> N-acetyl-beta-neuraminate [cytosol] + hydron [cytosol] | several | - | HJCJAKPC_00321 | -
adenosine transport in via proton symport (periplasm) | adenosine [periplasm] + hydron [periplasm] -> adenosine [cytosol] + hydron [cytosol] | several | - | HJCJAKPC_00574 or HJCJAKPC_01145 | -
L-aspartate transport in via proton symport (periplasm) | L-aspartate(1-) [periplasm] + hydron [periplasm] -> L-aspartate(1-) [cytosol] + hydron [cytosol] | several | - | HJCJAKPC_03874 | -
succinate:aspartate antiporter (periplasm) | L-aspartate(1-) [periplasm] + succinate(2-) [cytosol] <-> L-aspartate(1-) [cytosol] + succinate(2-) [periplasm] | several | - | HJCJAKPC_03810 or HJCJAKPC_03826 or HJCJAKPC_02917 | -
L-aspartate uptake via facillitated diffusion | L-aspartate(1-) [periplasm] <-> L-aspartate(1-) [cytosol] | several | - | HJCJAKPC_02339 | -
succinate:fumarate antiporter (periplasm) | fumarate(2-) [periplasm] + succinate(2-) [cytosol] <-> fumarate(2-) [cytosol] + succinate(2-) [periplasm] | several | - | HJCJAKPC_03826 or HJCJAKPC_02917 or HJCJAKPC_03810 | -
fumarate transport via diffusion in (periplasm) | fumarate(2-) [periplasm] <-> fumarate(2-) [cytosol] | several | - | HJCJAKPC_02339 | -
Tartrate/succinate antiporter (periplasm) | succinate(2-) [cytosol] + L-tartrate(2-) [periplasm] <-> succinate(2-) [periplasm] + L-tartrate(2-) [cytosol] | several | - | HJCJAKPC_00478 | -
Succintate transport via proton symport (3 H) (periplasm) | 3 hydron [periplasm] + succinate(2-) [periplasm] -> 3 hydron [cytosol] + succinate(2-) [cytosol] | several | - | HJCJAKPC_03826 or HJCJAKPC_03810 | -
Citrate transport via succinate antiport (periplasm) | citrate(3-) [periplasm] + succinate(2-) [cytosol] -> citrate(3-) [cytosol] + succinate(2-) [periplasm] | several | - | HJCJAKPC_02926 | -
citrate transport out via proton antiport (periplasm) | citrate(3-) [cytosol] + hydron [periplasm] -> citrate(3-) [periplasm] + hydron [cytosol] | several | - | - | -
succinate:malate antiporter (periplasm) | (S)-malate(2-) [periplasm] + succinate(2-) [cytosol] <-> (S)-malate(2-) [cytosol] + succinate(2-) [periplasm] | several | - | HJCJAKPC_03810 or HJCJAKPC_03826 or HJCJAKPC_02917 | -
L-malate transport out via proton antiport (periplasm) | hydron [periplasm] + (S)-malate(2-) [cytosol] -> hydron [cytosol] + (S)-malate(2-) [periplasm] | several | - | - | -
Malate transport via proton symport (2 H) (periplasm) | 2 hydron [periplasm] + (S)-malate(2-) [periplasm] -> 2 hydron [cytosol] + (S)-malate(2-) [cytosol] | several | - | HJCJAKPC_00015 | -
Malate transport via proton symport (3 H) (periplasm) | 3 hydron [periplasm] + (S)-malate(2-) [periplasm] -> 3 hydron [cytosol] + (S)-malate(2-) [cytosol] | several | - | HJCJAKPC_03826 or HJCJAKPC_03810 | -
succinate:D-tartrate antiporter (periplasm) | succinate(2-) [cytosol] + D-tartrate(2-) [periplasm] <-> succinate(2-) [periplasm] + D-tartrate(2-) [cytosol] | several | - | HJCJAKPC_03826 | -
succinate transport via diffusion in (periplasm) | succinate(2-) [periplasm] <-> succinate(2-) [cytosol] | several | - | HJCJAKPC_02339 | -
Aspartate transport via proton symport (2 H) (periplasm) | L-aspartate(1-) [periplasm] + 2 hydron [periplasm] -> L-aspartate(1-) [cytosol] + 2 hydron [cytosol] | several | - | HJCJAKPC_00015 | -
L-asparate transport via proton symport (3 H) (periplasm) | L-aspartate(1-) [periplasm] + 3 hydron [periplasm] -> L-aspartate(1-) [cytosol] + 3 hydron [cytosol] | several | - | HJCJAKPC_03810 or HJCJAKPC_03826 | -
deoxyguanosine transport in via proton symport (periplasm) | 2'-deoxyguanosine [periplasm] + hydron [periplasm] -> 2'-deoxyguanosine [cytosol] + hydron [cytosol] | several | - | HJCJAKPC_00574 | -
deoxyinosine transport in via proton symport (periplasm) | 2'-deoxyinosine [periplasm] + hydron [periplasm] -> 2'-deoxyinosine [cytosol] + hydron [cytosol] | several | - | HJCJAKPC_00574 | -
deoxyuridine transport in via proton symport (periplasm) | 2'-deoxyuridine [periplasm] + hydron [periplasm] -> 2'-deoxyuridine [cytosol] + hydron [cytosol] | several | - | HJCJAKPC_01145 or HJCJAKPC_00574 | -
D-galactose transport in via proton symport (periplasm) | alpha-D-galactose [periplasm] + hydron [periplasm] -> alpha-D-galactose [cytosol] + hydron [cytosol] | several | - | HJCJAKPC_00595 | -
Fumarate transport via proton symport (2 H) (periplasm) | fumarate(2-) [periplasm] + 2 hydron [periplasm] -> fumarate(2-) [cytosol] + 2 hydron [cytosol] | several | - | HJCJAKPC_00015 | -
Fumarate transport via proton symport (3 H) (periplasm) | fumarate(2-) [periplasm] + 3 hydron [periplasm] -> fumarate(2-) [cytosol] + 3 hydron [cytosol] | several | - | HJCJAKPC_03810 or HJCJAKPC_03826 or HJCJAKPC_02917 | -
cytosine transport in via proton symport (periplasm) | cytosine [periplasm] + hydron [periplasm] -> cytosine [cytosol] + hydron [cytosol] | several | - | HJCJAKPC_03203 | -
Cyanate transport via proton symport (periplasm) | cyanate [periplasm] + hydron [periplasm] -> cyanate [cytosol] + hydron [cytosol] | several | - | HJCJAKPC_03198 | -
cytidine transport in via proton symport (periplasm) | cytidine [periplasm] + hydron [periplasm] -> cytidine [cytosol] + hydron [cytosol] | several | - | HJCJAKPC_01145 or HJCJAKPC_00574 | -
deoxyadenosine transport in via proton symport (periplasm) | 2'-deoxyadenosine [periplasm] + hydron [periplasm] -> 2'-deoxyadenosine [cytosol] + hydron [cytosol] | several | - | HJCJAKPC_01145 or HJCJAKPC_00574 | -
deoxycytidine transport in via proton symport (periplasm) | 2'-deoxycytidine [periplasm] + hydron [periplasm] -> 2'-deoxycytidine [cytosol] + hydron [cytosol] | several | - | HJCJAKPC_01145 or HJCJAKPC_00574 | -
Lysine/Cadaverine antiporter (periplasm) | cadaverine(2+) [cytosol] + hydron [periplasm] + L-lysinium(1+) [periplasm] -> cadaverine(2+) [periplasm] + hydron [cytosol] + L-lysinium(1+) [cytosol] | several | - | HJCJAKPC_03816 | -
L-lysine transport out via proton antiport (cytoplasm to periplasm) | hydron [periplasm] + L-lysinium(1+) [cytosol] -> hydron [cytosol] + L-lysinium(1+) [periplasm] | several | - | HJCJAKPC_00612 or HJCJAKPC_02666 | -
L-lysine transport via ABC system (periplasm) | ATP(4-) [cytosol] + water [cytosol] + L-lysinium(1+) [periplasm] -> ADP(3-) [cytosol] + hydron [cytosol] + L-lysinium(1+) [cytosol] + hydrogenphosphate [cytosol] | several | 3.6.3.21 | HJCJAKPC_01229 and HJCJAKPC_01231 and HJCJAKPC_01227 and HJCJAKPC_01230 | -
L-lysine transport in via proton symport (periplasm) | hydron [periplasm] + L-lysinium(1+) [periplasm] -> hydron [cytosol] + L-lysinium(1+) [cytosol] | several | - | HJCJAKPC_01385 | -
enterochelin transport (secretion) | enterobactin [cytosol] + hydron [periplasm] -> enterobactin [periplasm] + hydron [cytosol] | several | - | HJCJAKPC_02948 | -
putrescine transport in via proton symport | hydron [periplasm] + 1,4-butanediammonium [periplasm] -> hydron [cytosol] + 1,4-butanediammonium [cytosol] | several | - | HJCJAKPC_02850 or HJCJAKPC_02245 or HJCJAKPC_01530 | -
putrescine/ornithine antiporter (periplasm) | L-ornithinium(1+) [cytosol] + 1,4-butanediammonium [periplasm] <-> L-ornithinium(1+) [periplasm] + 1,4-butanediammonium [cytosol] | several | - | HJCJAKPC_02850 | -
ornithine transport via ABC system (periplasm) | ATP(4-) [cytosol] + water [cytosol] + L-ornithinium(1+) [periplasm] -> ADP(3-) [cytosol] + hydron [cytosol] + L-ornithinium(1+) [cytosol] + hydrogenphosphate [cytosol] | several | 3.6.3.21 | HJCJAKPC_01230 and HJCJAKPC_01229 and HJCJAKPC_01231 and HJCJAKPC_01227 | -
arginine/ornithine antiporter (periplasm) | L-argininium(1+) [periplasm] + L-ornithinium(1+) [cytosol] <-> L-argininium(1+) [cytosol] + L-ornithinium(1+) [periplasm] | several | - | HJCJAKPC_01936 | -
Arginine/agmatine antiport (periplasm) | agmatinium(2+) [cytosol] + L-argininium(1+) [periplasm] <-> agmatinium(2+) [periplasm] + L-argininium(1+) [cytosol] | several | - | HJCJAKPC_03834 | -
L-arginine transport out via proton antiport (cytoplasm to periplasm) | L-argininium(1+) [cytosol] + hydron [periplasm] -> L-argininium(1+) [periplasm] + hydron [cytosol] | several | - | HJCJAKPC_00612 | -
L-arginine transport via ABC system (periplasm) | L-argininium(1+) [periplasm] + ATP(4-) [cytosol] + water [cytosol] -> ADP(3-) [cytosol] + L-argininium(1+) [cytosol] + hydron [cytosol] + hydrogenphosphate [cytosol] | several | 3.6.3.21 | (HJCJAKPC_01229 and HJCJAKPC_01231 and HJCJAKPC_01227 and HJCJAKPC_01230) or (HJCJAKPC_02676 and HJCJAKPC_02680 and HJCJAKPC_02677 and HJCJAKPC_02678 and HJCJAKPC_02679) | -
Lipoate transport via proton symport (periplasm) | hydron [periplasm] + (R)-lipoic acid [periplasm] -> hydron [cytosol] + (R)-lipoic acid [cytosol] | several | - | - | -
shikimate transport in via proton symport (periplasm) | hydron [periplasm] + shikimate [periplasm] -> hydron [cytosol] + shikimate [cytosol] | several | - | HJCJAKPC_01562 | -
melibiose transport in via symport (periplasm) | hydron [periplasm] + melibiose [periplasm] -> hydron [cytosol] + melibiose [cytosol] | several | - | HJCJAKPC_03829 or HJCJAKPC_03196 | -
melibiose transport in via antiport (periplasm) | hydron [periplasm] + melibiose [cytosol] -> hydron [cytosol] + melibiose [periplasm] | several | - | HJCJAKPC_02013 | -
L-rhamnose transport via proton symport (periplasm) | hydron [periplasm] + L-rhamnopyranose [periplasm] -> hydron [cytosol] + L-rhamnopyranose [cytosol] | several | - | HJCJAKPC_04047 | -
inosine transport in via proton symport (periplasm) | hydron [periplasm] + inosine [periplasm] -> hydron [cytosol] + inosine [cytosol] | several | - | HJCJAKPC_00574 or HJCJAKPC_01131 or HJCJAKPC_01145 | -
inosine transport out via proton antiport (perisplasm) | hydron [periplasm] + inosine [cytosol] -> hydron [cytosol] + inosine [periplasm] | several | - | HJCJAKPC_04294 | -
L-Lyxose transport via proton symport (periplasm) | hydron [periplasm] + L-lyxopyranose [periplasm] -> hydron [cytosol] + L-lyxopyranose [cytosol] | several | - | HJCJAKPC_04047 | -
S-methylmethionine permease (periplasm) | hydron [periplasm] + S-methyl-L-methionine [periplasm] -> hydron [cytosol] + S-methyl-L-methionine [cytosol] | several | - | HJCJAKPC_03278 | -
Lactose transport via proton aniport (periplasm) | hydron [periplasm] + lactose [cytosol] -> hydron [cytosol] + lactose [periplasm] | several | - | HJCJAKPC_02013 or HJCJAKPC_01371 or HJCJAKPC_03473 | -
Lactose transport via proton symport (periplasm) | hydron [periplasm] + lactose [periplasm] -> hydron [cytosol] + lactose [cytosol] | several | - | HJCJAKPC_03196 | -
D-glucose transport in via proton symport (periplasm) | D-glucopyranose [periplasm] + hydron [periplasm] -> D-glucopyranose [cytosol] + hydron [cytosol] | several | - | HJCJAKPC_00595 | -
xanthine transport in via proton symport (periplasm) | hydron [periplasm] + 7H-xanthine [periplasm] -> hydron [cytosol] + 7H-xanthine [cytosol] | several | - | HJCJAKPC_00652 or HJCJAKPC_04303 or HJCJAKPC_00647 | -
xanthine reversible transport (periplasm) | 7H-xanthine [periplasm] <-> 7H-xanthine [cytosol] | several | - | - | -
guanine transport in via proton symport (periplasm) | guanine [periplasm] + hydron [periplasm] -> guanine [cytosol] + hydron [cytosol] | several | - | HJCJAKPC_04303 | -
Guanine transport via diffusion (periplasm) | guanine [periplasm] <-> guanine [cytosol] | several | - | HJCJAKPC_00650 or HJCJAKPC_03887 | -
formate transport via proton symport (uptake only, periplasm) | formate [periplasm] + hydron [periplasm] -> formate [cytosol] + hydron [cytosol] | several | - | HJCJAKPC_02636 or HJCJAKPC_01041 | -
formate transport via diffusion (cytoplasm to periplasm) | formate [cytosol] -> formate [periplasm] | several | - | HJCJAKPC_02636 or HJCJAKPC_01041 | -
manganese (Mn+2) transport in via proton symport (periplasm) | hydron [periplasm] + manganese(2+) [periplasm] -> hydron [cytosol] + manganese(2+) [cytosol] | several | - | HJCJAKPC_01146 | -
L-homoserineserine efflux via proton symport | hydron [periplasm] + L-homoserine [cytosol] -> hydron [cytosol] + L-homoserine [periplasm] | several | - | HJCJAKPC_02727 or HJCJAKPC_04132 | -
uracil transport in via proton symport (periplasm) | hydron [periplasm] + uracil [periplasm] -> hydron [cytosol] + uracil [cytosol] | several | - | HJCJAKPC_01036 or HJCJAKPC_02533 | -
uracil export via facillitated diffusion (periplasm) | uracil [cytosol] -> uracil [periplasm] | several | - | - | -
guanosine transport in via proton symport (periplasm) | guanosine [periplasm] + hydron [periplasm] -> guanosine [cytosol] + hydron [cytosol] | several | - | HJCJAKPC_00574 | -
guanosine transport out via proton antiport (periplasm) | guanosine [cytosol] + hydron [periplasm] -> guanosine [periplasm] + hydron [cytosol] | several | - | HJCJAKPC_04294 | -
Glycine betaine transport via proton symport (periplasm) | glycine betaine [periplasm] + hydron [periplasm] -> glycine betaine [cytosol] + hydron [cytosol] | several | - | HJCJAKPC_01734 or HJCJAKPC_03839 | -
Glycine betaine transport via proton antiport (periplasm) | glycine betaine [cytosol] + hydron [periplasm] -> glycine betaine [periplasm] + hydron [cytosol] | several | - | HJCJAKPC_03001 | -
Glycine betaine transport via ABC system (periplasm) | ATP(4-) [cytosol] + glycine betaine [periplasm] + water [cytosol] -> ADP(3-) [cytosol] + glycine betaine [cytosol] + hydron [cytosol] + hydrogenphosphate [cytosol] | several | - | (HJCJAKPC_01409 and HJCJAKPC_01411 and HJCJAKPC_01410 and HJCJAKPC_01412) or (HJCJAKPC_00861 and HJCJAKPC_00859 and HJCJAKPC_00860) | -
D-galactonate transport via proton symport (periplasm) | D-galactonate [periplasm] + hydron [periplasm] -> D-galactonate [cytosol] + hydron [cytosol] | several | - | HJCJAKPC_04263 | -
D-serine transport in via proton symport (periplasm) | hydron [periplasm] + D-serine [periplasm] -> hydron [cytosol] + D-serine [cytosol] | several | - | HJCJAKPC_03738 | -
L-threonine efflux transport via proton antiport (periplasm) | hydron [periplasm] + L-threonine zwitterion [cytosol] -> hydron [cytosol] + L-threonine zwitterion [periplasm] | several | - | HJCJAKPC_02727 or HJCJAKPC_04133 | -
L-threonine transport via ABC system (periplasm) | ATP(4-) [cytosol] + water [cytosol] + L-threonine zwitterion [periplasm] -> ADP(3-) [cytosol] + hydron [cytosol] + hydrogenphosphate [cytosol] + L-threonine zwitterion [cytosol] | several | - | HJCJAKPC_00090 and HJCJAKPC_00091 and HJCJAKPC_00086 and HJCJAKPC_00089 and HJCJAKPC_00092 | -
L-threonine  via sodium symport (periplasm) | sodium(1+) [periplasm] + L-threonine zwitterion [periplasm] -> sodium(1+) [cytosol] + L-threonine zwitterion [cytosol] | several | - | HJCJAKPC_00452 | -
L-threonine reversible transport via proton symport (periplasm) | hydron [periplasm] + L-threonine zwitterion [periplasm] -> hydron [cytosol] + L-threonine zwitterion [cytosol] | several | - | HJCJAKPC_00427 | -
Orotate transport via proton symport (2 H) (periplasm) | 2 hydron [periplasm] + orotate [periplasm] -> 2 hydron [cytosol] + orotate [cytosol] | several | - | HJCJAKPC_00015 | -
D-Malate transport via proton symport (2 H) (periplasm) | 2 hydron [periplasm] + (R)-malate(2-) [periplasm] -> 2 hydron [cytosol] + (R)-malate(2-) [cytosol] | several | - | HJCJAKPC_00015 | -
L-phenylalanine transport out (periplasm) | L-phenylalanine zwitterion [cytosol] -> L-phenylalanine zwitterion [periplasm] | several | - | HJCJAKPC_02068 | -
L-tyrosine transport out (periplasm) | L-tyrosine [cytosol] -> L-tyrosine [periplasm] | several | - | HJCJAKPC_02068 | -
L-tryptophan transport out (periplasm) | L-tryptophan zwitterion [cytosol] -> L-tryptophan zwitterion [periplasm] | several | - | HJCJAKPC_02068 | -
taurine transport via ABC system (periplasm) | ATP(4-) [cytosol] + water [cytosol] + taurine [periplasm] -> ADP(3-) [cytosol] + hydron [cytosol] + hydrogenphosphate [cytosol] + taurine [cytosol] | several | 3.6.3.36 | HJCJAKPC_03174 and HJCJAKPC_03172 and HJCJAKPC_03173 | -
NMN transport via NMN glycohydrolase (periplasm) | water [cytosol] + NMN(-) [periplasm] -> hydron [cytosol] + nicotinamide [cytosol] + D-ribofuranose 5-phosphate(2-) [cytosol] | several | 3.2.2.14 | - | -
thiamine transport via ABC system (periplasm) | ATP(4-) [cytosol] + water [cytosol] + thiamine(1+) [periplasm] -> ADP(3-) [cytosol] + hydron [cytosol] + hydrogenphosphate [cytosol] + thiamine(1+) [cytosol] | several | - | HJCJAKPC_03478 and HJCJAKPC_03476 and HJCJAKPC_03477 | -
trehalose transport via PEP:Pyr PTS (periplasm) | phosphonatoenolpyruvate [cytosol] + alpha,alpha-trehalose [periplasm] -> pyruvate [cytosol] + alpha,alpha-trehalose 6-phosphate(2-) [cytosol] | several | 2.7.1.69 | HJCJAKPC_01119 and HJCJAKPC_03708 and HJCJAKPC_01120 and HJCJAKPC_01121 | -
D-xylose transport via ABC system (periplasm) | ATP(4-) [cytosol] + water [cytosol] + D-xylopyranose [periplasm] -> ADP(3-) [cytosol] + hydron [cytosol] + hydrogenphosphate [cytosol] + D-xylopyranose [cytosol] | several | - | HJCJAKPC_04391 and HJCJAKPC_04393 and HJCJAKPC_04392 | -
Cob(1)alamin transport via ABC system (periplasm) | ATP(4-) [cytosol] + cob(I)alamin(1-) [periplasm] + water [cytosol] -> ADP(3-) [cytosol] + cob(I)alamin(1-) [cytosol] + hydron [cytosol] + hydrogenphosphate [cytosol] | several | 3.6.3.33 | HJCJAKPC_01828 and HJCJAKPC_03389 and HJCJAKPC_01826 | -
N-Acetyl-D-glucosamine transport via PEP:Pyr PTS  (periplasm) | N-acetyl-D-glucosamine [periplasm] + phosphonatoenolpyruvate [cytosol] -> N-acetyl-D-glucosamine 6-phosphate(2-) [cytosol] + pyruvate [cytosol] | several | - | (HJCJAKPC_01120 and HJCJAKPC_01119 and HJCJAKPC_01121 and HJCJAKPC_02442) or (HJCJAKPC_01121 and HJCJAKPC_01120 and HJCJAKPC_02863) | -
N-acetyl-D-mannosamine transport via PTS  (periplasm) | N-acetyl-D-mannosamine [periplasm] + phosphonatoenolpyruvate [cytosol] -> N-acetyl-D-mannopyranosamine 6-phosphate(2-) [cytosol] + pyruvate [cytosol] | several | - | HJCJAKPC_01121 and HJCJAKPC_01716 and HJCJAKPC_01120 and HJCJAKPC_01717 and HJCJAKPC_01715 | -
M-diaminopimelic acid ABC transport (periplasm) | meso-2,6-diaminopimelic acid dizwitterion [periplasm] + ATP(4-) [cytosol] + water [cytosol] -> meso-2,6-diaminopimelic acid dizwitterion [cytosol] + ADP(3-) [cytosol] + hydron [cytosol] + hydrogenphosphate [cytosol] | several | - | - | -
Na+/Acetate symport (periplasm) | acetate [periplasm] + sodium(1+) [periplasm] -> acetate [cytosol] + sodium(1+) [cytosol] | several | - | HJCJAKPC_03884 | -
Dihydroxyacetone transport via facilitated diffusion (periplasm) | dihydroxyacetone [periplasm] <-> dihydroxyacetone [cytosol] | several | - | - | -
D-allose transport via ABC system (periplasm) | aldehydo-D-allose [periplasm] + ATP(4-) [cytosol] + water [cytosol] -> ADP(3-) [cytosol] + aldehydo-D-allose [cytosol] + hydron [cytosol] + hydrogenphosphate [cytosol] | several | - | HJCJAKPC_03862 and HJCJAKPC_03861 and HJCJAKPC_03863 | -
L-aspartate transport via ABC system (periplasm) | L-aspartate(1-) [periplasm] + ATP(4-) [cytosol] + water [cytosol] -> ADP(3-) [cytosol] + L-aspartate(1-) [cytosol] + hydron [cytosol] + hydrogenphosphate [cytosol] | several | 3.6.3.21 | HJCJAKPC_02884 and HJCJAKPC_02886 and HJCJAKPC_02883 and HJCJAKPC_02885 | -
Hypoxanthine transport (periplasm) | hypoxanthine [periplasm] <-> hypoxanthine [cytosol] | several | - | HJCJAKPC_03887 or HJCJAKPC_00650 | -
Nicotinic acid uptake (periplasm) | nicotinate [periplasm] -> nicotinate [cytosol] | several | - | - | -
Carnitine/butyrobetaine antiporter (periplasm) | (R)-carnitine [periplasm] + 4-(trimethylammonio)butanoate [cytosol] -> (R)-carnitine [cytosol] + 4-(trimethylammonio)butanoate [periplasm] | several | - | HJCJAKPC_03504 | -
D-fructose transport via PEP:Pyr PTS (periplasm) | beta-D-fructofuranose [periplasm] + phosphonatoenolpyruvate [cytosol] -> beta-D-fructofuranose 1-phosphate(2-) [cytosol] + pyruvate [cytosol] | several | - | HJCJAKPC_01121 and HJCJAKPC_01374 and HJCJAKPC_01372 and HJCJAKPC_01120 | -
D-sorbitol transport via PEP:Pyr PTS (periplasm) | phosphonatoenolpyruvate [cytosol] + D-glucitol [periplasm] -> pyruvate [cytosol] + D-glucitol 6-phosphate(2-) [cytosol] | several | - | HJCJAKPC_01120 and HJCJAKPC_00833 and HJCJAKPC_00834 and HJCJAKPC_00835 and HJCJAKPC_01121 | -
butanesulfonate transport via ABC system (periplasm) | ATP(4-) [cytosol] + butane-1-sulfonate [periplasm] + water [cytosol] -> ADP(3-) [cytosol] + butane-1-sulfonate [cytosol] + hydron [cytosol] + hydrogenphosphate [cytosol] | several | - | (HJCJAKPC_02606 and HJCJAKPC_02607 and HJCJAKPC_02604) or (HJCJAKPC_03173 and HJCJAKPC_03174 and HJCJAKPC_03172) | -
ethanesulfonate transport via ABC system (periplasm) | ATP(4-) [cytosol] + ethanesulfonate [periplasm] + water [cytosol] -> ADP(3-) [cytosol] + ethanesulfonate [cytosol] + hydron [cytosol] + hydrogenphosphate [cytosol] | several | - | HJCJAKPC_02606 and HJCJAKPC_02607 and HJCJAKPC_02604 | -
sulfoacetate transport via ABC system (periplasm) | ATP(4-) [cytosol] + water [cytosol] + sulfonatoacetate [periplasm] -> ADP(3-) [cytosol] + hydron [cytosol] + hydrogenphosphate [cytosol] + sulfonatoacetate [cytosol] | several | - | HJCJAKPC_02606 and HJCJAKPC_02607 and HJCJAKPC_02604 | -
protoheme transport via ABC system (periplasm) | ATP(4-) [cytosol] + water [cytosol] + ferroheme b(2-) [cytosol] -> ADP(3-) [cytosol] + hydron [cytosol] + ferroheme b(2-) [periplasm] + hydrogenphosphate [cytosol] | several | 3.6.3.41 | HJCJAKPC_01343 and HJCJAKPC_01342 and HJCJAKPC_01344 and HJCJAKPC_01341 and HJCJAKPC_01340 | -
L-methionine S-oxide transport via ABC system (periplasm) | ATP(4-) [cytosol] + water [cytosol] + L-methionine (S)-S-oxide [periplasm] -> ADP(3-) [cytosol] + hydron [cytosol] + L-methionine (S)-S-oxide [cytosol] + hydrogenphosphate [cytosol] | several | - | - | -
isethionate transport via ABC system (periplasm) | ATP(4-) [cytosol] + water [cytosol] + isethionate [periplasm] -> ADP(3-) [cytosol] + hydron [cytosol] + isethionate [cytosol] + hydrogenphosphate [cytosol] | several | - | (HJCJAKPC_03174 and HJCJAKPC_03173 and HJCJAKPC_03172) or (HJCJAKPC_02607 and HJCJAKPC_02606 and HJCJAKPC_02604) | -
Na+/myo-inositol symporter (periplasm) | myo-inositol [periplasm] + sodium(1+) [periplasm] -> myo-inositol [cytosol] + sodium(1+) [cytosol] | several | - | HJCJAKPC_04276 | -